SRR9220670.asm1 (Gibbons-Lab/2021_microbiome_course_data): Glycolysis / Gluconeogenesis
Organism: an organism or community that the file does not name
29 reactions and 36 genes.
The model file names no subsystems; reactions are grouped by the subsystem or pathway that their identifiers have in BiGG, VMH, KEGG or MetaCyc, so a group may be only a fragment of its pathway.

- H2O + Salicin 6-phosphate <-> 2-(Hydroxymethyl)phenol + D-Glucose 6-phosphate in the cytosol. 6-phospho-beta-glucosidase (EC 3.2.1.86), encoded by k141_73_51.
- D-Glucose 6-phosphate + H2O -> D-Glucose + Phosphate in the cytosol. Glucose-6-phosphate phosphatase (EC 3.1.3.58, 3.1.3.9), encoded by k141_35_23 or k141_54_47 or k141_55_20.
- D-Glucose (glc__bD_c) <-> D-Glucose (glc__D_c) in the cytosol. Aldose 1-epimerase (glucose), encoded by k141_50_85.
- Alpha D-glucose <-> D-Glucose in the cytosol. GalMr_2, encoded by k141_24_9.
- ATP + D-Glucose -> ADP + D-Glucose 6-phosphate + H+ in the cytosol. Hexokinase (D-glucose:ATP) (EC 2.7.1.1, 2.7.1.2), encoded by k141_50_47 or k141_54_20.
- D-Glucose 6-phosphate <-> D-Fructose 6-phosphate in the cytosol. Glucose-6-phosphate isomerase (EC 5.3.1.9), encoded by k141_54_70.
- Beta D glucose 6 phosphate <-> D-Fructose 6-phosphate in the cytosol. Glucose 6 phosphate isomerase (EC 5.3.1.9), encoded by k141_54_70.
- ATP + D-Fructose 6-phosphate -> ADP + D-Fructose 1,6-bisphosphate + H+ in the cytosol. Phosphofructokinase (EC 2.7.1.11), encoded by k141_43_47.
- D-Fructose 1,6-bisphosphate <-> Dihydroxyacetone phosphate + Glyceraldehyde 3-phosphate in the cytosol. Fructose-bisphosphate aldolase (EC 4.1.2.13), encoded by k141_43_15 or k141_67_6.
- Dihydroxyacetone phosphate <-> Glyceraldehyde 3-phosphate in the cytosol. Triose-phosphate isomerase (EC 5.3.1.1), encoded by k141_54_25 or k141_54_26.
- Glyceraldehyde 3-phosphate + NAD+ + Phosphate <-> 3-Phospho-D-glyceroyl phosphate + H+ + NADH in the cytosol. Glyceraldehyde-3-phosphate dehydrogenase (EC 1.2.1.12, 1.2.1.59), encoded by k141_54_24.
- 3-Phospho-D-glyceroyl phosphate + H+ + NADPH -> Glyceraldehyde 3-phosphate + NADP+ + Phosphate in the cytosol. Glyceraldehyde-3-phosphate dehydrogenase (NAD(P)+) (phosphorylating) (EC 1.2.1.13, 1.2.1.59), encoded by k141_54_24.
- 3-Phospho-D-glycerate + ATP <-> 3-Phospho-D-glyceroyl phosphate + ADP in the cytosol. Phosphoglycerate kinase (EC 2.7.2.3), encoded by k141_54_25.
- D-Fructose 1,6-bisphosphate + H2O -> D-Fructose 6-phosphate + Phosphate in the cytosol. Fructose-bisphosphatase (EC 3.1.3.11), encoded by k141_2_80 or k141_54_75.
- Alpha-D-glucose 6 phosphate <-> D-Fructose 6-phosphate in the cytosol. Glucose-6-phosphateisomerase,glycosome, encoded by k141_54_70.
- D-Glycerate 2-phosphate <-> H2O + Phosphoenolpyruvate in the cytosol. Enolase (EC 4.2.1.11), encoded by k141_50_17.
- ADP + H+ + Phosphoenolpyruvate -> ATP + Pyruvate in the cytosol. Pyruvate kinase (EC 2.7.1.40), encoded by k141_29_70 or k141_70_71.
- L-Lactate + NAD+ <-> H+ + NADH + Pyruvate in the cytosol. L-lactate dehydrogenase (EC 1.1.1.27), encoded by k141_43_112 or k141_51_41.
- CoA + NAD+ + Pyruvate -> Acetyl-CoA + CO2 + NADH in the cytosol. Pyruvate dehydrogenase (EC 1.2.1.51, 1.2.4.1, 1.8.1.4, 2.3.1.12), encoded by k141_70_1.
- CoA + 2 Oxidized ferredoxin + Pyruvate -> Acetyl-CoA + CO2 + 2 Reduced ferredoxin + H+ in the cytosol. Pyruvate-ferredoxin oxidoreductase (EC 1.2.7.1, 1.2.7.11), encoded by k141_73_57.
- ATP + H2O + Pyruvate -> AMP + 2 H+ + Phosphoenolpyruvate + Phosphate in the cytosol. Phosphoenolpyruvate synthase (EC 2.7.9.2), encoded by k141_29_10.
- D-Glucose 1-phosphate + H2O -> D-Glucose + Phosphate in the cytosol. Glucose-1-phosphatase (EC 3.1.3.10), encoded by k141_35_23 or k141_54_75.
- ATP + D-Glucose 1-phosphate + H+ -> ADPglucose + Diphosphate in the cytosol. Glucose-1-phosphate adenylyltransferase (EC 2.7.7.27), encoded by k141_10_5 or k141_35_26 or k141_35_27 or (k141_35_26 and k141_35_27).
- ATP + Alpha D-glucose -> ADP + Alpha-D-glucose 6 phosphate + H+ in the cytosol. Glucokinase/hexokinase (glc-A), encoded by k141_50_47.
- D-Glucose 1-phosphate <-> Alpha-D-glucose 6 phosphate in the cytosol. Phosphoglucomutase (EC 5.4.2.2, 5.4.2.5), encoded by k141_21_38.
- GTP + Oxaloacetate -> CO2 + GDP + Phosphoenolpyruvate in the cytosol. Phosphoenolpyruvate carboxykinase (GTP) (EC 4.1.1.32), encoded by k141_31_14.
- D-Glycerate 2-phosphate <-> 3-Phospho-D-glycerate in the cytosol. Phosphoglycerate mutase (EC 5.4.2.1, 5.4.2.11, 5.4.2.12), encoded by k141_29_77 or k141_31_24 or k141_31_25 or k141_52_12 or k141_54_27.
- Glycogen C6H10O5 -> Branching glycogen in the cytosol. 1,4-alpha-glucan branching enzyme (glycogen -> bglycogen) (EC 2.4.1.18), encoded by k141_35_24.
- Branching glycogen -> Glycogen C6H10O5 in the cytosol. Glycogen debranching enzyme (bglycogen -> glycogen) (EC 2.4.1.18), no gene assigned.

Genes: k141_73_51, k141_50_17, k141_43_15, k141_67_6, k141_2_80, k141_54_75, k141_35_23, k141_54_70, k141_54_47, k141_55_20, k141_50_85, k141_54_24, k141_35_24, k141_10_5, k141_35_26, k141_35_27, k141_50_47, k141_24_9, k141_54_20, k141_43_112, k141_51_41, k141_70_1, k141_31_14, k141_43_47, k141_21_38, k141_54_25, k141_29_77, k141_31_24, k141_31_25, k141_52_12, k141_54_27, k141_73_57, k141_29_10, k141_29_70, k141_70_71, k141_54_26